Metabolic pathways - Pseudomonas siliginis (part 7 of 7)
KEGG pathway psii01100
Organism: Pseudomonas siliginis (Prokaryotes > Bacteria > other Gammaproteobacteria > Pseudomonas)
Genes are placed on KEGG's reference pathway by orthology. The organism may not use every step.
Only part of this genome's gene assignments is listed here.

## Further reactions
  Naringenin <=> Naringenin 7-O-beta-D-glucoside. Naringenin 7-O-beta-D-glucoside + H2O <=> Naringenin + beta-D-Glucose (R13081, EC 3.2.1.21). Catalysed by beta-glucosidase: bglX.
  Tyramine <=> 4-Hydroxyphenylacetaldehyde. Tyramine + H2O + Oxygen <=> 4-Hydroxyphenylacetaldehyde + Ammonia + Hydrogen peroxide (R02382, EC 1.4.3.4). Catalysed by monoamine oxidase: NF676_25325.
  (S)-4-Hydroxymandelonitrile <=> Dhurrin. Dhurrin + H2O <=> (S)-4-Hydroxymandelonitrile + beta-D-Glucose (R10035, EC 3.2.1.21). Catalysed by beta-glucosidase: bglX.
  Reduced FMN <=> FMN. Reduced FMN + NADP+ <=> FMN + NADPH + H+ (R05706, EC 1.5.1.38). Catalysed by FMN reductase: ssuE.
  Reduced FMN <=> Dimethylbenzimidazole. Reduced FMN + Oxygen <=> Dimethylbenzimidazole + D-Erythrose 4-phosphate + H2O (R09083, EC 1.13.11.79). Catalysed by 5,6-dimethylbenzimidazole synthase: bluB (NF676_08580).
  Reduced FMN <=> Prenylated FMNH2. Dimethylallyl phosphate + Reduced FMN <=> Prenylated FMNH2 + Orthophosphate (R11225, EC 2.5.1.129). Catalysed by flavin prenyltransferase: ubiX.
  Formaldehyde <=> Formate. Formaldehyde + NAD+ + H2O <=> Formate + NADH + H+ (R00604, EC 1.2.1.46). Catalysed by glutathione-independent formaldehyde dehydrogenase: fdhA (NF676_24935).
  S-Formylglutathione <=> Formate. S-Formylglutathione + H2O <=> Formate + Glutathione (R00527, EC 3.1.2.12). Catalysed by S-formylglutathione hydrolase: fghA (NF676_06130).
  Molybdoenzyme molybdenum cofactor <=> Guanylyl molybdenum cofactor. Molybdoenzyme molybdenum cofactor + GTP <=> Guanylyl molybdenum cofactor + Diphosphate (R11581, EC 2.7.7.77). Catalysed by molybdenum cofactor guanylyltransferase: mobA (NF676_18845).
  Molybdoenzyme molybdenum cofactor <=> Cytidylyl molybdenum cofactor. Molybdoenzyme molybdenum cofactor + CTP <=> Cytidylyl molybdenum cofactor + Diphosphate (R11582, EC 2.7.7.76). Catalysed by molybdenum cofactor cytidylyltransferase: NF676_19805.
  Dopamine <=> 3,4-Dihydroxyphenylacetaldehyde. Dopamine + H2O + Oxygen <=> 3,4-Dihydroxyphenylacetaldehyde + Ammonia + Hydrogen peroxide (R04300, EC 1.4.3.4). Catalysed by monoamine oxidase: NF676_25325.
  3-Methoxytyramine <=> 3-Methoxy-4-hydroxyphenylacetaldehyde. 3-Methoxytyramine + H2O + Oxygen <=> 3-Methoxy-4-hydroxyphenylacetaldehyde + Hydrogen peroxide + Ammonia (R04890, EC 1.4.3.4). Catalysed by monoamine oxidase: NF676_25325.
  5-Oxoproline <=> L-Glutamate. ATP + 5-Oxoproline + 2 H2O <=> ADP + Orthophosphate + L-Glutamate (R00251, EC 3.5.2.9). Catalysed by 5-oxoprolinase (ATP-hydrolysing) subunit C: NF676_07445.
  myo-Inositol 4-phosphate <=> myo-Inositol. myo-Inositol 4-phosphate + H2O <=> myo-Inositol + Orthophosphate (R01186, EC 3.1.3.25). Catalysed by myo-inositol-1(or 4)-monophosphatase: suhB.
  Agmatine <=> N-Carbamoylputrescine. Agmatine + H2O <=> N-Carbamoylputrescine + Ammonia (R01416, EC 3.5.3.12). Catalysed by agmatine deiminase: aguA (NF676_01880).
  N-Carbamoylputrescine <=> Putrescine. N-Carbamoylputrescine + H2O <=> Putrescine + CO2 + Ammonia (R01152, EC 3.5.1.53). Catalysed by N-carbamoylputrescine amidase: aguB (NF676_01875).
  L-Noradrenaline <=> 3,4-Dihydroxymandelaldehyde. L-Noradrenaline + H2O + Oxygen <=> 3,4-Dihydroxymandelaldehyde + Ammonia + Hydrogen peroxide (R02532, EC 1.4.3.4). Catalysed by monoamine oxidase: NF676_25325.
  3,4-Dihydroxymandelaldehyde <=> L-Adrenaline. L-Adrenaline + H2O + Oxygen <=> 3,4-Dihydroxymandelaldehyde + Methylamine + Hydrogen peroxide (R02919, EC 1.4.3.4). Catalysed by monoamine oxidase: NF676_25325.
  L-Metanephrine <=> 3-Methoxy-4-hydroxyphenylglycolaldehyde. L-Metanephrine + H2O + Oxygen <=> 3-Methoxy-4-hydroxyphenylglycolaldehyde + Hydrogen peroxide + Methylamine (R04894, EC 1.4.3.4). Catalysed by monoamine oxidase: NF676_25325.
  3,4-Dihydroxymandelaldehyde <=> 3,4-Dihydroxyphenylethyleneglycol. 3,4-Dihydroxyphenylethyleneglycol + NAD+ <=> 3,4-Dihydroxymandelaldehyde + NADH + H+ (R04880, EC 1.1.1.1). Catalysed by alcohol dehydrogenase: yiaY (NF676_06985).
  L-Normetanephrine <=> 3-Methoxy-4-hydroxyphenylglycolaldehyde. L-Normetanephrine + H2O + Oxygen <=> 3-Methoxy-4-hydroxyphenylglycolaldehyde + Ammonia + Hydrogen peroxide (R04893, EC 1.4.3.4). Catalysed by monoamine oxidase: NF676_25325.
  Creatinine <=> N-Methylhydantoin. Creatinine + H2O <=> N-Methylhydantoin + Ammonia (R02922, EC 3.5.4.21). Catalysed by cytosine/creatinine deaminase: codA.
  L-Glutamate 5-semialdehyde <=> L-Glutamate. L-Glutamate 5-semialdehyde + NAD+ + H2O <=> L-Glutamate + NADH + H+ (R00245, EC 1.2.1.88). Catalysed by RHH-type transcriptional regulator, proline utilization regulon repressor / proline dehydrogenase / delta 1-pyrroline-5-carboxylate dehydrogenase: putA.
  3'-Phosphoadenylyl sulfate <=> Adenylyl sulfate. 3'-Phosphoadenylyl sulfate + H2O <=> Adenylyl sulfate + Orthophosphate (R00508, EC 3.1.3.7). Catalysed by 3'(2'), 5'-bisphosphate nucleotidase: cysQ (NF676_01845).
  sn-Glycerol 3-phosphate <=> Glycerol. ATP + Glycerol <=> ADP + sn-Glycerol 3-phosphate (R00847, EC 2.7.1.30). Catalysed by glycerol kinase: glpK (NF676_21525).
  sn-Glycerol 3-phosphate <=> 1-Acyl-sn-glycerol 3-phosphate. Acyl phosphate + sn-Glycerol 3-phosphate <=> 1-Acyl-sn-glycerol 3-phosphate + Orthophosphate (R12241, EC 2.3.1.275). Catalysed by acyl phosphate:glycerol-3-phosphate acyltransferase: plsY (NF676_24660).
  N-Acetyl-D-glucosamine 6-phosphate <=> D-Glucosamine 6-phosphate. N-Acetyl-D-glucosamine 6-phosphate + H2O <=> D-Glucosamine 6-phosphate + Acetate (R02059, EC 3.5.1.25). Catalysed by N-acetylglucosamine-6-phosphate deacetylase: nagA (NF676_05585).
  1-Aminocyclopropane-1-carboxylate <=> 2-Oxobutanoate. 1-Aminocyclopropane-1-carboxylate + H2O <=> 2-Oxobutanoate + Ammonia (R00997, EC 3.5.99.7). Catalysed by 1-aminocyclopropane-1-carboxylate deaminase: NF676_17255.
  Ethanolamine <=> Acetaldehyde. Ethanolamine <=> Acetaldehyde + Ammonia (R00749, EC 4.3.1.7). Catalysed by ethanolamine ammonia-lyase small subunit: eutC (NF676_23845).
  CDP-diacylglycerol <=> Phosphatidylglycerophosphate. CDP-diacylglycerol + sn-Glycerol 3-phosphate <=> CMP + Phosphatidylglycerophosphate (R01801, EC 2.7.8.5). Catalysed by CDP-diacylglycerol---glycerol-3-phosphate 3-phosphatidyltransferase: pgsA (NF676_12560).
  Cardiolipin <=> Phosphatidylglycerol. 2 Phosphatidylglycerol <=> Cardiolipin + Glycerol (R07390, EC 2.7.8.-). Catalysed by cardiolipin synthase A/B: clsB (NF676_24080), cls (NF676_27315).
  D-Glucose 6-phosphate <=> D-Glucose. ATP + D-Glucose <=> ADP + D-Glucose 6-phosphate (R00299, EC 2.7.1.2). Catalysed by glucokinase: NF676_20760.
  D-Glucose 6-phosphate <=> D-Fructose 6-phosphate (R00771, EC 5.3.1.9). Catalysed by glucose-6-phosphate isomerase: pgi.
  Glutathione <=> Cys-Gly. Glutathione + H2O <=> Cys-Gly + L-Glutamate (R00494, EC 3.4.19.13). Catalysed by gamma-glutamyltranspeptidase / glutathione hydrolase: ggt (NF676_16740), ggt (NF676_22725).
  Cys-Gly <=> Glycine + L-Cysteine. Cys-Gly + H2O <=> L-Cysteine + Glycine (R00899, EC 3.4.11.2). Catalysed by aminopeptidase N: pepN (NF676_11010).
  Glutathione <=> (5-L-Glutamyl)-L-amino acid. Glutathione + L-Amino acid <=> Cys-Gly + (5-L-Glutamyl)-L-amino acid (R01262, EC 2.3.2.2). Catalysed by gamma-glutamyltranspeptidase / glutathione hydrolase: ggt.
  Glutathione <=> R-S-Glutathione. RX + Glutathione <=> Halide + R-S-Glutathione (R03522, EC 2.5.1.18). Catalysed by glutathione S-transferase: NF676_14210, NF676_15405, NF676_15705, NF676_19880, NF676_21020, NF676_26275, NF676_27430.
  R-S-Glutathione <=> R-S-Cysteinylglycine. R-S-Glutathione + H2O <=> R-S-Cysteinylglycine + L-Glutamate (R03916, EC 2.3.2.2). Catalysed by gamma-glutamyltranspeptidase / glutathione hydrolase: ggt.
  R-S-Cysteinylglycine <=> S-Substituted L-cysteine. R-S-Cysteinylglycine + H2O <=> S-Substituted L-cysteine + Glycine (R04951, EC 3.4.11.2). Catalysed by aminopeptidase N: pepN.
  Glutathione disulfide <=> Glutathione. 2 Glutathione + NADP+ <=> Glutathione disulfide + NADPH + H+ (R00115, EC 1.8.1.7). Catalysed by glutathione reductase (NADPH): gorA (NF676_14935).
  Peptide <=> L-Proline. Peptide + H2O <=> L-Proline + Peptide (R00135, EC 3.4.11.5). Catalysed by proline iminopeptidase: pip (NF676_02540).
  L-Asparagine <=> L-Aspartate. L-Asparagine + H2O <=> L-Aspartate + Ammonia (R00485, EC 3.5.1.38). Catalysed by glutamin-(asparagin-)ase: NF676_10295.
  ITP <=> IMP. ITP + H2O <=> IMP + Diphosphate (R00720, EC 3.6.1.66). Catalysed by XTP/dITP diphosphohydrolase: rdgB; nucleoside triphosphate diphosphatase: mazG.
  ITP <=> IDP. ATP + IDP <=> ADP + ITP (R00722, EC 2.7.4.6). Catalysed by nucleoside-diphosphate kinase: ndk.
  Ethanol <=> Acetaldehyde. Ethanol + NADP+ <=> Acetaldehyde + NADPH + H+ (R00746, EC 1.1.1.2). Catalysed by alcohol dehydrogenase (NADP+): NF676_19575.
  Ethanol <=> Acetaldehyde. Ethanol + NAD+ <=> Acetaldehyde + NADH + H+ (R00754, EC 1.1.1.1). Catalysed by alcohol dehydrogenase: yiaY.
  D-Ribose <=> D-Ribose 5-phosphate. ATP + D-Ribose <=> ADP + D-Ribose 5-phosphate (R01051, EC 2.7.1.15). Catalysed by ribokinase: rbsK (NF676_10325).
  ADP-ribose <=> D-Ribose 5-phosphate. ADP-ribose + H2O <=> AMP + D-Ribose 5-phosphate (R01054, EC 3.6.1.-). Catalysed by ADP compounds hydrolase: nudE (NF676_01840).
  Acyl-[acyl-carrier protein] <=> trans-2,3-Dehydroacyl-[acyl-carrier protein]. Acyl-[acyl-carrier protein] + NADP+ <=> trans-2,3-Dehydroacyl-[acyl-carrier protein] + NADPH + H+ (R01404, EC 1.3.1.10). Catalysed by enoyl-[acyl-carrier protein] reductase I: fabI.
  5-Methylcytosine <=> Thymine. 5-Methylcytosine + H2O <=> Thymine + Ammonia (R01411, EC 3.5.4.1). Catalysed by cytosine/creatinine deaminase: codA.
  D-Xylose <=> D-Xylulose (R01432, EC 5.3.1.5). Catalysed by xylose isomerase: xylA.
  Cob(I)alamin <=> Cobamide coenzyme. ATP + Cob(I)alamin <=> Triphosphate + Cobamide coenzyme (R01492, EC 2.5.1.17). Catalysed by cob(I)alamin adenosyltransferase: cobO.
  2-Amino-2-deoxy-D-gluconate <=> 2-Dehydro-3-deoxy-D-gluconate. 2-Amino-2-deoxy-D-gluconate <=> 2-Dehydro-3-deoxy-D-gluconate + Ammonia (R01544, EC 4.3.1.9). Catalysed by glucosaminate ammonia-lyase: trxB (NF676_05020).
  Deoxycytidine <=> dCMP. dCMP + H2O <=> Deoxycytidine + Orthophosphate (R01664, EC 3.1.3.5). Catalysed by 5'/3'-nucleotidase: surE.
  Pyridoxal <=> Pyridoxamine. Pyridoxamine + H2O + Oxygen <=> Pyridoxal + Ammonia + Hydrogen peroxide (R01710, EC 1.4.3.5). Catalysed by pyridoxamine 5'-phosphate oxidase: pdxH.
  Pyridoxal <=> Pyridoxine. Pyridoxine + Oxygen <=> Pyridoxal + Hydrogen peroxide (R01711, EC 1.4.3.5). Catalysed by pyridoxamine 5'-phosphate oxidase: pdxH.
  O-Acetyl-L-homoserine <=> L-Homoserine. Acetyl-CoA + L-Homoserine <=> CoA + O-Acetyl-L-homoserine (R01776, EC 2.3.1.31). Catalysed by homoserine O-acetyltransferase/O-succinyltransferase: NF676_25495.
  Quinate <=> 3-Dehydroquinate. Quinate + NAD+ <=> 3-Dehydroquinate + NADH + H+ (R01872, EC 1.1.1.24). Catalysed by quinate/shikimate dehydrogenase (NAD+): NF676_23450.
  Quinate <=> 3-Dehydroquinate. Quinate + PQQ <=> PQQH2 + 3-Dehydroquinate (R01873, EC 1.1.5.8). Catalysed by quinate dehydrogenase (quinone): NF676_14335.
  N-Methylhistamine <=> Methylimidazole acetaldehyde. N-Methylhistamine + H2O + Oxygen <=> Methylimidazole acetaldehyde + Ammonia + Hydrogen peroxide (R04674, EC 1.4.3.4). Catalysed by monoamine oxidase: NF676_25325.
  Nicotinamide-beta-riboside <=> Nicotinamide D-ribonucleotide. Nicotinamide D-ribonucleotide + H2O <=> Nicotinamide-beta-riboside + Orthophosphate (R02323, EC 3.1.3.5). Catalysed by 5'/3'-nucleotidase: surE.
  Nicotinamide D-ribonucleotide <=> NAD+. NAD+ + H2O <=> AMP + Nicotinamide D-ribonucleotide (R00103, EC 3.6.1.22, 3.6.1.9). Catalysed by NAD+ diphosphatase: nudC; nucleoside triphosphate diphosphatase: mazG.
  Nicotinamide D-ribonucleotide <=> NAD+. ATP + Nicotinamide D-ribonucleotide <=> Diphosphate + NAD+ (R00137, EC 2.7.7.18). Catalysed by nicotinate-nucleotide adenylyltransferase: nadD.
  Deoxyuridine <=> dUMP. dUMP + H2O <=> Deoxyuridine + Orthophosphate (R02102, EC 3.1.3.5). Catalysed by 5'/3'-nucleotidase: surE.
  (R)-S-Lactoylglutathione <=> Methylglyoxal. (R)-S-Lactoylglutathione <=> Glutathione + Methylglyoxal (R02530, EC 4.4.1.5). Catalysed by lactoylglutathione lyase: gloA (NF676_14910).
  2-Keto-D-gluconic acid <=> 6-Phospho-2-dehydro-D-gluconate. ATP + 2-Keto-D-gluconic acid <=> ADP + 6-Phospho-2-dehydro-D-gluconate (R02658, EC 2.7.1.13). Catalysed by dehydrogluconokinase: NF676_14845.
  beta-D-Fructose 6-phosphate <=> alpha-D-Glucose 6-phosphate. alpha-D-Glucose 6-phosphate <=> beta-D-Fructose 6-phosphate (R02740, EC 5.3.1.9). Catalysed by glucose-6-phosphate isomerase: pgi.
  2-Deoxy-D-ribose 5-phosphate <=> Deoxyribose. 2-Deoxy-D-ribose 5-phosphate + ADP <=> Deoxyribose + ATP (R02750, EC 2.7.1.15). Catalysed by ribokinase: rbsK.
  3-Oxoacyl-[acyl-carrier protein] <=> (3R)-3-Hydroxyacyl-[acyl-carrier protein]. (3R)-3-Hydroxyacyl-[acyl-carrier protein] + NADP+ <=> 3-Oxoacyl-[acyl-carrier protein] + NADPH + H+ (R02767, EC 1.1.1.100). Catalysed by 3-oxoacyl-[acyl-carrier protein] reductase: fabG, NF676_03975, NF676_09455, NF676_21390.
  (3R)-3-Hydroxyacyl-[acyl-carrier protein] <=> trans-2,3-Dehydroacyl-[acyl-carrier protein]. (3R)-3-Hydroxyacyl-[acyl-carrier protein] <=> trans-2,3-Dehydroacyl-[acyl-carrier protein] + H2O (R10208, EC 4.2.1.59). Catalysed by 3-hydroxyacyl-[acyl-carrier protein] dehydratase / trans-2-decenoyl-[acyl-carrier protein] isomerase: fabA; 3-hydroxyacyl-[acyl-carrier-protein] dehydratase: fabZ.
  UDP-N-acetylmuramoyl-L-alanine <=> UDP-N-acetylmuramoyl-L-alanyl-D-glutamate. ATP + UDP-N-acetylmuramoyl-L-alanine + D-Glutamate <=> ADP + Orthophosphate + UDP-N-acetylmuramoyl-L-alanyl-D-glutamate (R02783, EC 6.3.2.9). Catalysed by UDP-N-acetylmuramoylalanine--D-glutamate ligase: murD (NF676_22280).
  UDPMurNAc(oyl-L-Ala-D-gamma-Glu-L-Lys-D-Ala-D-Ala) <=> MurAc(oyl-L-Ala-D-gamma-Glu-L-Lys-D-Ala-D-Ala)-diphospho-undecaprenol. UDPMurNAc(oyl-L-Ala-D-gamma-Glu-L-Lys-D-Ala-D-Ala) + di-trans,poly-cis-Undecaprenyl phosphate <=> UMP + MurAc(oyl-L-Ala-D-gamma-Glu-L-Lys-D-Ala-D-Ala)-diphospho-undecaprenol (R05629, EC 2.7.8.13). Catalysed by phospho-N-acetylmuramoyl-pentapeptide-transferase: mraY.
  MurAc(oyl-L-Ala-D-gamma-Glu-L-Lys-D-Ala-D-Ala)-diphospho-undecaprenol <=> Undecaprenyl-diphospho-N-acetylmuramoyl-(N-acetylglucosamine)-L-alanyl-gamma-D-glutamyl-L-lysyl-D-alanyl-D-alanine. MurAc(oyl-L-Ala-D-gamma-Glu-L-Lys-D-Ala-D-Ala)-diphospho-undecaprenol + UDP-N-acetyl-alpha-D-glucosamine <=> Undecaprenyl-diphospho-N-acetylmuramoyl-(N-acetylglucosamine)-L-alanyl-gamma-D-glutamyl-L-lysyl-D-alanyl-D-alanine + UDP (R05662, EC 2.4.1.227). Catalysed by UDP-N-acetylglucosamine--N-acetylmuramyl-(pentapeptide) pyrophosphoryl-undecaprenol N-acetylglucosamine transferase: murG.
  XTP <=> Xanthosine 5'-phosphate. XTP + H2O <=> Xanthosine 5'-phosphate + Diphosphate (R02720, EC 3.6.1.66). Catalysed by XTP/dITP diphosphohydrolase: rdgB.
  5-Hydroxyindoleacetaldehyde <=> Serotonin. Serotonin + H2O + Oxygen <=> 5-Hydroxyindoleacetaldehyde + Ammonia + Hydrogen peroxide (R02908, EC 1.4.3.4). Catalysed by monoamine oxidase: NF676_25325.
  UDP-N-acetylmuramoyl-L-alanine <=> UDP-N-acetylmuramate. ATP + UDP-N-acetylmuramate + L-Alanine <=> ADP + Orthophosphate + UDP-N-acetylmuramoyl-L-alanine (R03193, EC 6.3.2.8). Catalysed by UDP-N-acetylmuramate--alanine ligase: murC (NF676_22265).
  2-Carboxy-2,5-dihydro-5-oxofuran-2-acetate <=> 3-Carboxy-cis,cis-muconate (R03307, EC 5.5.1.2). Catalysed by 3-carboxy-cis,cis-muconate cycloisomerase: NF676_06840.
  3-Carboxy-cis,cis-muconate <=> 3,4-Dihydroxybenzoate. 3,4-Dihydroxybenzoate + Oxygen <=> 3-Carboxy-cis,cis-muconate (R01631, EC 1.13.11.3). Catalysed by protocatechuate 3,4-dioxygenase, alpha subunit: pcaG (NF676_06830); protocatechuate 3,4-dioxygenase, beta subunit: pcaH (NF676_06825).
  2-Carboxy-2,5-dihydro-5-oxofuran-2-acetate <=> 2-Oxo-2,3-dihydrofuran-5-acetate. 2-Carboxy-2,5-dihydro-5-oxofuran-2-acetate <=> 2-Oxo-2,3-dihydrofuran-5-acetate + CO2 (R03470, EC 4.1.1.44). Catalysed by 4-carboxymuconolactone decarboxylase: NF676_04750, pcaC (NF676_06850), NF676_11615, NF676_15490.
  3'-AMP <=> Adenosine. 3'-AMP + H2O <=> Adenosine + Orthophosphate (R01562, EC 3.1.3.6). Catalysed by 5'/3'-nucleotidase: surE.
  3'-UMP <=> Uridine. 3'-UMP + H2O <=> Uridine + Orthophosphate (R01877, EC 3.1.3.6). Catalysed by 5'/3'-nucleotidase: surE.
  Cyanate <=> Carbamate. Cyanate + H+ + HCO3- <=> CO2 + Carbamate (R03546, EC 4.2.1.104). Catalysed by cyanate lyase: cynS (NF676_15970).
  Carbamate <=> Carbamoyl phosphate. ATP + Carbamate <=> ADP + Carbamoyl phosphate (R01395, EC 2.7.2.2, 6.3.5.5). Catalysed by carbamate kinase: arcC; carbamoyl-phosphate synthase large subunit: carB; carbamoyl-phosphate synthase small subunit: carA.
  Hydrogen selenide <=> Selenophosphoric acid. ATP + Hydrogen selenide + H2O <=> AMP + Selenophosphoric acid + Orthophosphate (R03595, EC 2.7.9.3). Catalysed by selenide, water dikinase: selD (NF676_17610).
  Selenophosphoric acid <=> L-Selenocysteinyl-tRNA(Sec). L-Seryl-tRNA(Sec) + Selenophosphoric acid <=> L-Selenocysteinyl-tRNA(Sec) + Orthophosphate (R08219, EC 2.9.1.1). Catalysed by L-seryl-tRNA(Ser) seleniumtransferase: selA (NF676_14385).
  Glutaminyl-tRNA <=> L-Glutamine. ATP + L-Glutamine + tRNA(Gln) <=> AMP + Diphosphate + Glutaminyl-tRNA (R03652, EC 6.1.1.18). Catalysed by glutaminyl-tRNA synthetase: NF676_17050.
  Aminoacetone <=> Methylglyoxal. Aminoacetone + H2O + Oxygen <=> Methylglyoxal + Ammonia + Hydrogen peroxide (R02529, EC 1.4.3.4). Catalysed by monoamine oxidase: NF676_25325.
  Phylloquinone <=> Phylloquinol. Phylloquinone + NADH + H+ <=> Phylloquinol + NAD+ (R03816, EC 1.6.5.2). Catalysed by NAD(P)H dehydrogenase (quinone): wrbA.
  Glutaminyl-tRNA <=> L-Glutamyl-tRNA(Gln). Glutaminyl-tRNA + L-Glutamate + Orthophosphate + ADP <=> L-Glutamyl-tRNA(Gln) + L-Glutamine + ATP + H2O (R03905, EC 6.3.5.7). Catalysed by aspartyl-tRNA(Asn)/glutamyl-tRNA(Gln) amidotransferase subunit A: gatA (NF676_04770); aspartyl-tRNA(Asn)/glutamyl-tRNA(Gln) amidotransferase subunit B: gatB (NF676_04765); aspartyl-tRNA(Asn)/glutamyl-tRNA(Gln) amidotransferase subunit C: gatC (NF676_04775).
  3'-CMP <=> Cytidine. 3'-CMP + H2O <=> Cytidine + Orthophosphate (R02370, EC 3.1.3.6). Catalysed by 5'/3'-nucleotidase: surE.
  2-Hydroxyglutarate <=> 2-Hydroxyglutaryl-CoA. Acetyl-CoA + 2-Hydroxyglutarate <=> Acetate + 2-Hydroxyglutaryl-CoA (R04000, EC 2.8.3.12). Catalysed by glutaconate CoA-transferase, subunit B: NF676_06815.
  3-Hydroxyisovaleryl-CoA <=> 3-Methylcrotonyl-CoA. 3-Hydroxyisovaleryl-CoA <=> 3-Methylcrotonyl-CoA + H2O (R04137, EC 4.2.1.17). Catalysed by 3-hydroxyacyl-CoA dehydrogenase / enoyl-CoA hydratase / 3-hydroxybutyryl-CoA epimerase: NF676_09360; 3-hydroxyacyl-CoA dehydrogenase / enoyl-CoA hydratase / 3-hydroxybutyryl-CoA epimerase / enoyl-CoA isomerase: fadB.
  (2S,3S)-3-Hydroxy-2-methylbutanoyl-CoA <=> 2-Methylacetoacetyl-CoA. (2S,3S)-3-Hydroxy-2-methylbutanoyl-CoA + NAD+ <=> 2-Methylacetoacetyl-CoA + NADH + H+ (R04203, EC 1.1.1.35). Catalysed by 3-hydroxyacyl-CoA dehydrogenase / enoyl-CoA hydratase / 3-hydroxybutyryl-CoA epimerase: NF676_09360; 3-hydroxyacyl-CoA dehydrogenase / enoyl-CoA hydratase / 3-hydroxybutyryl-CoA epimerase / enoyl-CoA isomerase: fadB.
  (2S,3S)-3-Hydroxy-2-methylbutanoyl-CoA <=> 2-Methylbut-2-enoyl-CoA. (2S,3S)-3-Hydroxy-2-methylbutanoyl-CoA <=> 2-Methylbut-2-enoyl-CoA + H2O (R04204, EC 4.2.1.17). Catalysed by 3-hydroxyacyl-CoA dehydrogenase / enoyl-CoA hydratase / 3-hydroxybutyryl-CoA epimerase: NF676_09360; 3-hydroxyacyl-CoA dehydrogenase / enoyl-CoA hydratase / 3-hydroxybutyryl-CoA epimerase / enoyl-CoA isomerase: fadB.
  2-Methylbut-2-enoyl-CoA <=> (S)-2-Methylbutanoyl-CoA. (S)-2-Methylbutanoyl-CoA + Acceptor <=> 2-Methylbut-2-enoyl-CoA + Reduced acceptor (R03172, EC 1.3.8.1, 1.3.8.7). Catalysed by butyryl-CoA dehydrogenase: NF676_13935; acyl-CoA dehydrogenase: NF676_17110.
  5-Hydroxykynurenamine <=> 4,6-Dihydroxyquinoline. 5-Hydroxykynurenamine + H2O + Oxygen <=> 4,6-Dihydroxyquinoline + Ammonia + Hydrogen peroxide + H2O (R04908, EC 1.4.3.4). Catalysed by monoamine oxidase: NF676_25325.
  Selenohomocysteine <=> L-Selenomethionine. Selenohomocysteine + 5-Methyltetrahydropteroyltri-L-glutamate <=> L-Selenomethionine + Tetrahydropteroyltri-L-glutamate (R09365, EC 2.1.1.13, 2.1.1.14). Catalysed by 5-methyltetrahydrofolate--homocysteine methyltransferase: metH; 5-methyltetrahydropteroyltriglutamate--homocysteine methyltransferase: metE.
  L-Selenomethionine <=> Selenomethionyl-tRNA(Met). ATP + L-Selenomethionine + tRNA(Met) <=> AMP + Diphosphate + Selenomethionyl-tRNA(Met) (R04773, EC 6.1.1.10). Catalysed by methionyl-tRNA synthetase: metG (NF676_21400).
  Guanosine 3'-phosphate <=> Guanosine. Guanosine 3'-phosphate + H2O <=> Guanosine + Orthophosphate (R02148, EC 3.1.3.6). Catalysed by 5'/3'-nucleotidase: surE.
  trans-3-Chloroallyl aldehyde <=> trans-3-Chloro-2-propene-1-ol. trans-3-Chloro-2-propene-1-ol + NAD+ <=> trans-3-Chloroallyl aldehyde + NADH + H+ (R05233, EC 1.1.1.1). Catalysed by alcohol dehydrogenase: yiaY.
  cis-3-Chloroallyl aldehyde <=> cis-3-Chloro-2-propene-1-ol. cis-3-Chloro-2-propene-1-ol + NAD+ <=> cis-3-Chloroallyl aldehyde + NADH + H+ (R05234, EC 1.1.1.1). Catalysed by alcohol dehydrogenase: yiaY.
  Chloroacetic acid <=> Glycolate. Chloroacetic acid + H2O <=> Glycolate + Hydrochloric acid (R05287, EC 3.8.1.2). Catalysed by 2-haloacid dehalogenase: NF676_18115.
  D-Galactarate <=> 5-Dehydro-4-deoxy-D-glucarate. D-Galactarate <=> 5-Dehydro-4-deoxy-D-glucarate + H2O (R05608, EC 4.2.1.42). Catalysed by galactarate dehydratase: garD (NF676_04740).
  Cobalt-precorrin 3 <=> Cobalt-precorrin 4. Cobalt-precorrin 3 + S-Adenosyl-L-methionine <=> Cobalt-precorrin 4 + S-Adenosyl-L-homocysteine (R05809, EC 2.1.1.131). Catalysed by cobalt-precorrin 5A hydrolase / cobalt-factor III methyltransferase / precorrin-3B C17-methyltransferase: cobJ.
  L-Allothreonine <=> Glycine. L-Allothreonine <=> Glycine + Acetaldehyde (R06171, EC 4.1.2.48). Catalysed by threonine aldolase: NF676_24975.
  Linamarin <=> Acetone cyanohydrin. Linamarin + H2O <=> Acetone cyanohydrin + beta-D-Glucose (R10040, EC 3.2.1.21). Catalysed by beta-glucosidase: bglX.
  L-Allothreonine <=> L-2-Amino-3-oxobutanoic acid. L-Allothreonine + NADP+ <=> L-2-Amino-3-oxobutanoic acid + NADPH + H+ (R10851, EC 1.1.1.381). Catalysed by 3-hydroxy acid dehydrogenase / malonic semialdehyde reductase: NF676_03490.
  (S)-2-Aminobutanoate <=> gamma-L-Glutamyl-L-2-aminobutyrate. ATP + L-Glutamate + (S)-2-Aminobutanoate <=> ADP + Orthophosphate + gamma-L-Glutamyl-L-2-aminobutyrate (R10993, EC 6.3.2.2). Catalysed by glutamate---cysteine ligase: gshA.
  gamma-L-Glutamyl-L-2-aminobutyrate <=> Ophthalmate. ATP + gamma-L-Glutamyl-L-2-aminobutyrate + Glycine <=> ADP + Orthophosphate + Ophthalmate (R10994, EC 6.3.2.3). Catalysed by glutathione synthase: gshB.
  Acyl-[acyl-carrier protein] <=> Acyl phosphate. Acyl-[acyl-carrier protein] + Orthophosphate <=> Acyl phosphate + Acyl-carrier protein (R12240, EC 2.3.1.274). Catalysed by phosphate acyltransferase: plsX (NF676_19765).
  Daidzin <=> Daidzein. Daidzin + H2O <=> Daidzein + beta-D-Glucose (R13051, EC 3.2.1.21). Catalysed by beta-glucosidase: bglX.

## Other genes on the map
  ccoN (NF676_09825): cytochrome c oxidase cbb3-type subunit I [K00404; EC 7.1.1.9]
  ccoN (NF676_09845): cytochrome c oxidase cbb3-type subunit I [K00404; EC 7.1.1.9]
  ccoO (NF676_09820): cytochrome c oxidase cbb3-type subunit II [K00405]
  ccoO (NF676_09840): cytochrome c oxidase cbb3-type subunit II [K00405]
  ccoP (NF676_09810): cytochrome c oxidase cbb3-type subunit III [K00406]
  ccoP (NF676_09830): cytochrome c oxidase cbb3-type subunit III [K00406]
  NF676_09835: cbb3-type cytochrome c oxidase subunit 3 [K00407]
  petA (NF676_22370): ubiquinol-cytochrome c reductase iron-sulfur subunit [K00411; EC 7.1.1.8]
  atpB (NF676_27490): F0F1 ATP synthase subunit A [K02108]
  atpE (NF676_27485): F-type H+-transporting ATPase subunit c [K02110]
  atpA (NF676_27470): F-type H+/Na+-transporting ATPase subunit alpha [K02111; EC 7.1.2.2, 7.2.2.1]
  atpD (NF676_27460): F-type H+/Na+-transporting ATPase subunit beta [K02112; EC 7.1.2.2, 7.2.2.1]
  atpG (NF676_27465): F-type H+-transporting ATPase subunit gamma [K02115]
  NF676_00955: cytochrome c oxidase assembly protein [K02258]
  ctaD (NF676_00960): cytochrome c oxidase subunit I [K02274; EC 7.1.1.9]
  coxB (NF676_00965): cytochrome c oxidase subunit II [K02275; EC 7.1.1.9]
  cyoC (NF676_22145): cytochrome o ubiquinol oxidase subunit III [K02299]
  cyoD (NF676_22140): cytochrome o ubiquinol oxidase subunit IV [K02300]
  waaC (NF676_03000): lipopolysaccharide heptosyltransferase I [K02841; EC 2.4.99.23]
  waaF (NF676_02995): lipopolysaccharide heptosyltransferase II [K02843; EC 2.4.99.24]
  NF676_03005: glycosyltransferase family 4 protein [K02844; EC 2.4.1.-]
  rfaP (NF676_03010): lipopolysaccharide core heptose(I) kinase [K02848; EC 2.7.1.235]
  mtgA (NF676_25550): peptidoglycan glycosyltransferase [K03814; EC 2.4.99.28]
  mrcB (NF676_22890): penicillin-binding protein 1B [K05365; EC 2.4.99.28, 3.4.16.4]
  mrdA (NF676_18550): penicillin-binding protein 2 [K05515; EC 3.4.16.4]
  mrdA (NF676_23735): penicillin-binding protein 2 [K05515; EC 3.4.16.4]
  dacB (NF676_09640): serine-type D-Ala-D-Ala carboxypeptidase/endopeptidase (penicillin-binding protein 4) [K07259; EC 3.4.16.4, 3.4.21.-]
  NF676_16690: cytochrome c family protein [K08738]

## Modules complete in this genome
  Valine/isoleucine biosynthesis, pyruvate => valine / 2-oxobutanoate => isoleucine (M00019)
  Serine biosynthesis, glycerate-3P => serine (M00020)
  Cysteine biosynthesis, serine => cysteine (M00021)
  Shikimate pathway, phosphoenolpyruvate + erythrose-4P => chorismate (M00022)
  Tryptophan biosynthesis, chorismate => tryptophan (M00023)
  Phenylalanine biosynthesis, chorismate => phenylpyruvate => phenylalanine (M00024)
  Riboflavin biosynthesis, plants and bacteria, GTP => riboflavin/FMN/FAD (M00125)
  Histidine biosynthesis, PRPP => histidine (M00026)
  Ornithine biosynthesis, glutamate => ornithine (M00028)
  Pyrimidine degradation, uracil => beta-alanine, thymine => 3-aminoisobutanoate (M00046)
  De novo purine biosynthesis, PRPP + glutamine => IMP (M00048)
  Adenine ribonucleotide biosynthesis, IMP => ADP,ATP (M00049)
  Guanine ribonucleotide biosynthesis, IMP => GDP,GTP (M00050)
  Cytochrome c oxidase, cbb3-type (M00156)
  Methionine salvage pathway (M00034)
  Leucine degradation, leucine => acetoacetate + acetyl-CoA (M00036)
  Tyrosine biosynthesis, chorismate => arogenate => tyrosine (M00040)
  beta-Oxidation, acyl-CoA synthesis (M00086)
  CMP-KDO biosynthesis, ribulose-5P => CMP-KDO (M00063)
  Tyrosine degradation, tyrosine => homogentisate (M00044)
  Histidine degradation, histidine => N-formiminoglutamate => glutamate (M00045)
  NADH:quinone oxidoreductase, prokaryotes (M00144)
  Succinate dehydrogenase, prokaryotes (M00149)
  Citrate cycle, first carbon oxidation, oxaloacetate => 2-oxoglutarate (M00010)
  Citrate cycle, second carbon oxidation, 2-oxoglutarate => oxaloacetate (M00011)
  Glycolysis, core module involving three-carbon compounds (M00002)
  Gluconeogenesis, oxaloacetate => fructose-6P (M00003)
  Pentose phosphate pathway, oxidative phase, glucose-6P => ribulose-5P (M00006)
  NAD biosynthesis, aspartate => quinolinate => NAD (M00115)
  Ubiquinone biosynthesis, prokaryotes, chorismate (+ polyprenyl-PP) => ubiquinol (M00117)
  Glutathione biosynthesis, glutamate => glutathione (M00118)
  Pentose phosphate pathway, non-oxidative phase, fructose-6P => ribose-5P (M00007)
  Entner-Doudoroff pathway, glucose-6P => glyceraldehyde-3P + pyruvate (M00008)
  Proline biosynthesis, glutamate => proline (M00015)
  Lysine biosynthesis, succinyl-DAP pathway, aspartate => lysine (M00016)
  Coenzyme A biosynthesis, pantothenate => CoA (M00120)
  Cobalamin biosynthesis, cobyrinate a,c-diamide => cobalamin (M00122)
  Biotin biosynthesis, pimeloyl-ACP/CoA => biotin (M00123)
  Pyridoxal phosphate biosynthesis, erythrose-4P => pyridoxal-P (M00124)
  Assimilatory sulfate reduction, sulfate => H2S (M00176)
  Cytochrome bc1 complex respiratory unit (M00151)
  Cytochrome c oxidase, prokaryotes (M00155)
  UDP-Glc biosynthesis, Glc => UDP-Glc (M00549)
  Galactonate degradation, De Ley-Doudoroff pathway, galactonate => glycerate-3P (M00552)
  Glycine cleavage system (M00621)
  Cytochrome o ubiquinol oxidase (M00417)
  Assimilatory nitrate reduction, nitrate => ammonia (M00531)
  Isoleucine biosynthesis, threonine => 2-oxobutanoate => isoleucine (M00570)
  Pimeloyl-ACP biosynthesis, BioC-BioH pathway, malonyl-ACP => pimeloyl-ACP (M00572)
  F-type ATPase, prokaryotes and chloroplasts (M00157)
  Leucine biosynthesis, 2-oxoisovalerate => 2-oxoisocaproate (M00432)
  Fatty acid biosynthesis, elongation (M00083)
  Pyruvate oxidation, pyruvate => acetyl-CoA (M00307)
  beta-Oxidation (M00087)
  Phosphatidylethanolamine (PE) biosynthesis, PA => PS => PE (M00093)
  Arginine biosynthesis, ornithine => arginine (M00844)
  dTDP-L-Rha biosynthesis, Glc-1P => dTDP-L-Rha (M00793)
  Arginine succinyltransferase pathway, arginine => glutamate (M00879)
  Lipoic acid biosynthesis, plants and bacteria, octanoyl-ACP => dihydrolipoyl-E2/H (M00881)
  Pyrimidine deoxyribonucleotide biosynthesis, UDP => dTTP (M00938)
  Betaine degradation, bacteria, betaine => pyruvate (M00975)
  Proline degradation, proline => glutamate (M00970)
  Lysine degradation, bacteria, L-lysine => glutarate => succinate/acetyl-CoA (M00957)
  Guanine ribonucleotide degradation, GMP => Urate (M00959)
  UDP-GlcNAc biosynthesis, prokaryotes, Fru-6P => UDP-GlcNAc (M00909)
  Adenine ribonucleotide degradation, AMP => Urate (M00958)
  UDP-MurNAc biosynthesis, Fru-6P => UDP-MurNAc (M00995)
  PreQ1 biosynthesis, GTP => 7-Aminomethyl-7-deazaguanine (M00988)
  UDP-GlcA/GalA biosynthesis, UDP-Glc => UDP-GlcA => UDP-GalA (M00999)
  UDP-QuiNAc biosynthesis, UDP-GlcNAc => UDP-QuiNAc (M01009)
  UDP-MurNAc biosynthesis, anhMurNAc => UDP-MurNAc (M00996)
  Methylcitrate cycle (M00982)
  GDP-D-Rha biosynthesis, GDP-Man => GDP-D-Rha (M01018)

## Related pathways
  Glycolysis / Gluconeogenesis; Citrate cycle (TCA cycle); Pentose phosphate pathway; Pentose and glucuronate interconversions; Fructose and mannose metabolism; Galactose metabolism; Ascorbate and aldarate metabolism; Fatty acid biosynthesis; Fatty acid degradation; Ubiquinone and other terpenoid-quinone biosynthesis; Oxidative phosphorylation; Arginine biosynthesis; Purine metabolism; Pyrimidine metabolism; Alanine, aspartate and glutamate metabolism; Glycine, serine and threonine metabolism; Monobactam biosynthesis; Cysteine and methionine metabolism; Valine, leucine and isoleucine degradation; Valine, leucine and isoleucine biosynthesis; Lysine biosynthesis; Lysine degradation; Arginine and proline metabolism; Carbapenem biosynthesis; Histidine metabolism; Tyrosine metabolism; Phenylalanine metabolism; Benzoate degradation; Tryptophan metabolism; Phenylalanine, tyrosine and tryptophan biosynthesis; Novobiocin biosynthesis; beta-Alanine metabolism; Taurine and hypotaurine metabolism; Phosphonate and phosphinate metabolism; Selenocompound metabolism; Cyanoamino acid metabolism; D-Amino acid metabolism; Glutathione metabolism; Starch and sucrose metabolism; Amino sugar and nucleotide sugar metabolism; Streptomycin biosynthesis; Polyketide sugar unit biosynthesis; Acarbose and validamycin biosynthesis; Lipopolysaccharide biosynthesis; O-Antigen nucleotide sugar biosynthesis; Exopolysaccharide biosynthesis; Peptidoglycan biosynthesis; Teichoic acid biosynthesis; Glycerolipid metabolism; Inositol phosphate metabolism; Glycerophospholipid metabolism; alpha-Linolenic acid metabolism; Pyruvate metabolism; Chloroalkane and chloroalkene degradation; Naphthalene degradation; Aminobenzoate degradation; Glyoxylate and dicarboxylate metabolism; Nitrotoluene degradation; Propanoate metabolism; Styrene degradation; Butanoate metabolism; C5-Branched dibasic acid metabolism; One carbon pool by folate; Methane metabolism; Carbon fixation by Calvin cycle; Other carbon fixation pathways; Thiamine metabolism; Riboflavin metabolism; Vitamin B6 metabolism; Nicotinate and nicotinamide metabolism; Pantothenate and CoA biosynthesis; Biotin metabolism; Lipoic acid metabolism; Folate biosynthesis; Atrazine degradation; Porphyrin metabolism; Terpenoid backbone biosynthesis; Limonene degradation; Pinene, camphor and geraniol degradation; Nitrogen metabolism; Sulfur metabolism; Caprolactam degradation; Degradation of flavonoids; Biosynthesis of various other secondary metabolites; Biosynthesis of various antibiotics; Biosynthesis of various plant secondary metabolites; Biosynthesis of unsaturated fatty acids
